Lactobacillus lindneri DSM 20690 = JCM 11027 (Tjmoutinho/Lactobacillus): Starch and sucrose metabolism
Organism: Fructilactobacillus lindneri DSM 20690 = JCM 11027
3 reactions and 4 genes.
The model file names no subsystems; reactions are grouped by the subsystem or pathway that their identifiers have in BiGG, VMH, KEGG or MetaCyc, so a group may be only a fragment of its pathway.

1. alpha,alpha-Trehalose:orthophosphate beta-D-glucosyltransferase, EC 2.4.1.64
   Phosphate + TRHL <=> D-Glucose + beta-D-Glucose 1-phosphate  (cytosol)
   Genes: 1122148_._5_._peg_._1617

2. Maltose:phosphate 1-beta-D-glucosyltransferase, EC 2.4.1.8
   Phosphate + Maltose <=> D-Glucose + beta-D-Glucose 1-phosphate  (cytosol)
   Genes: 1122148_._5_._peg_._1617

3. beta-D-Glucose 1-phosphate 1,6-phosphomutase, EC 5.4.2.6
   beta-D-Glucose 1-phosphate <=> beta-D-Glucose 6-phosphate  (cytosol)
   Genes: (1122148_._5_._peg_._1619 or 1122148_._5_._peg_._1632 or 1122148_._5_._peg_._1633) or (1122148_._5_._peg_._1619 or 1122148_._5_._peg_._1632 or 1122148_._5_._peg_._1633)

Genes: 1122148_._5_._peg_._1617, 1122148_._5_._peg_._1619, 1122148_._5_._peg_._1632, 1122148_._5_._peg_._1633